A KEGG organism pathway
Organism: Zymomonas mobilis subsp. mobilis NRRL B-12526 (Prokaryotes > Bacteria > Alphaproteobacteria > Zymomonas)
Derived from the reference map by orthology, which does not show that the pathway is active here.

Reactions
  trans-3-Chloro-2-propene-1-ol => trans-3-Chloroallyl aldehyde. trans-3-Chloro-2-propene-1-ol + NAD+ <=> trans-3-Chloroallyl aldehyde + NADH + H+ (R05233, EC 1.1.1.1). Catalysed by S-(hydroxymethyl)glutathione dehydrogenase / alcohol dehydrogenase: A254_01439; alcohol dehydrogenase, propanol-preferring: adhA (A254_00094); alcohol dehydrogenase: adhB (A254_01560).
  cis-3-Chloro-2-propene-1-ol => cis-3-Chloroallyl aldehyde. cis-3-Chloro-2-propene-1-ol + NAD+ <=> cis-3-Chloroallyl aldehyde + NADH + H+ (R05234, EC 1.1.1.1). Catalysed by S-(hydroxymethyl)glutathione dehydrogenase / alcohol dehydrogenase: A254_01439; alcohol dehydrogenase, propanol-preferring: adhA; alcohol dehydrogenase: adhB.
  Acetylene => Ethylene. Acetylene + Reduced ferredoxin + 2 H+ + ATP + H2O <=> Ethylene + Oxidized ferredoxin + ADP + Orthophosphate (R05496, EC 1.18.6.1). Catalysed by nitrogenase molybdenum-iron protein alpha chain: nifE (A254_01353); nitrogenase iron protein NifH: nifH (A254_01354); nitrogenase molybdenum-iron protein beta chain: A254_01352.

This pathway is Chloroalkane and chloroalkene degradation - Zymomonas mobilis subsp. mobilis NRRL B-12526.
KEGG pathway zmr00625
Class: Metabolism > Xenobiotics biodegradation and metabolism
